Cofactor and Prosthetic Group Biosynthesis in an organism or community that the file does not name
Subsystem of SRR9275076.asm1 (Gibbons-Lab/2021_microbiome_course_data), a genome-scale metabolic model of an organism or community that the file does not name. It holds 99 reactions and 69 genes.
The model file names no subsystems; reactions are grouped by the subsystem or pathway that their identifiers have in BiGG, VMH, KEGG or MetaCyc, so a group may be only a fragment of its pathway.

1. 4-amino-4-deoxychorismate synthase, EC 2.6.1.85
   Chorismate + L-Glutamine -> 4-amino-4-deoxychorismate + L-Glutamate  (cytosol)
   Genes: k141_22_139 or k141_37_46 or (k141_22_139 and k141_37_46)
   Rhea 11672, 11673; KEGG R01716; MetaNetX MNXR95440

2. 4-aminobenzoate synthase, EC 4.1.3.38
   4-amino-4-deoxychorismate -> 4-Aminobenzoate + H+ + Pyruvate  (cytosol)
   Genes: k141_22_50 or k141_37_46 or k141_37_84
   Rhea 16201, 16202; KEGG R05553; MetaNetX MNXR95436

3. Dihydropteroate synthase, EC 2.5.1.15
   4-Aminobenzoate + 6-hydroxymethyl-dihydropterin pyrophosphate -> Dihydropteroate + Diphosphate  (cytosol)
   Genes: k141_37_434
   Rhea 19949, 19950; KEGG R03067; MetaNetX MNXR140085

4. Dihydrofolate synthase, EC 6.3.2.12, 6.3.2.17
   ATP + Dihydropteroate + L-Glutamate -> ADP + 7,8-Dihydrofolate + H+ + Phosphate  (cytosol)
   Genes: k141_27_119
   Rhea 23584, 23585; KEGG R02237; MetaNetX MNXR140043

5. Dihydrofolate reductase, EC 1.5.1.3
   7,8-Dihydrofolate + H+ + NADPH <-> NADP+ + 5,6,7,8-Tetrahydrofolate  (cytosol)
   Genes: k141_25_131 or k141_37_421 or k141_37_422 or k141_37_434
   Rhea 15009, 15010; KEGG R00939; MetaNetX MNXR97401

6. 1-deoxy-D-xylulose 5-phosphate synthase, EC 2.2.1.7
   Glyceraldehyde 3-phosphate + H+ + Pyruvate -> CO2 + 1-deoxy-D-xylulose 5-phosphate  (cytosol)
   Genes: k141_37_546
   Rhea 12605, 12606; KEGG R05636; MetaNetX MNXR97831

7. 1-deoxy-D-xylulose reductoisomerase, EC 1.1.1.267
   1-deoxy-D-xylulose 5-phosphate + H+ + NADPH -> 2-C-methyl-D-erythritol 4-phosphate + NADP+  (cytosol)
   Genes: k141_15_6
   Rhea 13717, 13718; KEGG R05688; MetaNetX MNXR97830

8. 2-C-methyl-D-erythritol 4-phosphate cytidylyltransferase, EC 2.7.7.60
   2-C-methyl-D-erythritol 4-phosphate + CTP + H+ -> 4-(cytidine 5'-diphospho)-2-C-methyl-D-erythritol + Diphosphate  (cytosol)
   Genes: k141_37_303
   Rhea 13429, 13430; KEGG R05633; MetaNetX MNXR96807

9. 4-(cytidine 5'-diphospho)-2-C-methyl-D-erythritol kinase, EC 2.7.1.148
   4-(cytidine 5'-diphospho)-2-C-methyl-D-erythritol + ATP -> 2-phospho-4-(cytidine 5'-diphospho)-2-C-methyl-D-erythritol + ADP + H+  (cytosol)
   Genes: k141_37_6
   Rhea 18437, 18438; KEGG R05634; MetaNetX MNXR96558

10. 2-C-methyl-D-erythritol 2,4-cyclodiphosphate synthase, EC 4.6.1.12
   2-phospho-4-(cytidine 5'-diphospho)-2-C-methyl-D-erythritol -> 2-C-methyl-D-erythritol 2,4-cyclodiphosphate + CMP  (cytosol)
   Genes: k141_22_15
   Rhea 23864, 23865; KEGG R05637; MetaNetX MNXR101424

11. 2C-methyl-D-erythritol 2,4 cyclodiphosphate dehydratase
   2-C-methyl-D-erythritol 2,4-cyclodiphosphate + NADH -> 1-hydroxy-2-methyl-2-(E)-butenyl 4-diphosphate + H2O + NAD+  (cytosol)
   Genes: k141_15_5
   MetaNetX MNXR101448

12. 1-hydroxy-2-methyl-2-(E)-butenyl 4-diphosphate reductase (dmpp), EC 1.17.1.2
   1-hydroxy-2-methyl-2-(E)-butenyl 4-diphosphate + H+ + NADH -> Dimethylallyl diphosphate + H2O + NAD+  (cytosol)
   Genes: k141_22_20 or k141_27_112
   MetaNetX MNXR97524

13. Dimethylallyltranstransferase, EC 2.5.1.1
   Dimethylallyl diphosphate + Isopentenyl diphosphate -> Geranyl diphosphate + Diphosphate  (cytosol)
   Genes: k141_27_45
   Rhea 22408, 22409; KEGG R01658; MetaNetX MNXR97512

14. Geranyltranstransferase, EC 2.5.1.10
   Geranyl diphosphate + Isopentenyl diphosphate -> Farnesyl diphosphate + Diphosphate  (cytosol)
   Genes: k141_15_2 or k141_27_45
   Rhea 19361, 19362; KEGG R02003; MetaNetX MNXR99634

15. Octaprenyl pyrophosphate synthase, EC 2.5.1.90
   Farnesyl diphosphate + 5 Isopentenyl diphosphate -> All-trans-Octaprenyl diphosphate + 5 Diphosphate  (cytosol)
   Genes: k141_27_45
   Rhea 27798, 27799; KEGG R09248; MetaNetX MNXR102153

16. 1,4-dihydroxy-2-naphthoate octaprenyltransferase
   1,4-Dihydroxy-2-naphthoate + All-trans-Octaprenyl diphosphate -> 2-Demethylmenaquinone 8 + CO2 + H+ + Diphosphate  (cytosol)
   Genes: k141_37_410
   MetaNetX MNXR97406

17. S-adenosylmethione:2-demethylmenaquinone methyltransferase
   2-Demethylmenaquinone 8 + S-Adenosyl-L-methionine -> S-Adenosyl-L-homocysteine + H+ + Menaquinone 8  (cytosol)
   MetaNetX MNXR95823

18. L-aspartate oxidase
   L-Aspartate + Menaquinone 8 -> H+ + Iminoaspartate + Menaquinol 8  (cytosol)
   Rhea 29191, 29192; MetaNetX MNXR96092

19. Quinolinate synthase, EC 2.5.1.72
   Dihydroxyacetone phosphate + Iminoaspartate -> 2 H2O + Phosphate + Quinolinate  (cytosol)
   Rhea 25888, 25889; KEGG R04292; MetaNetX MNXR103400

20. Nicotinate-nucleotide diphosphorylase (carboxylating), EC 2.4.2.19
   2 H+ + 5-Phospho-alpha-D-ribose 1-diphosphate + Quinolinate -> CO2 + Nicotinate D-ribonucleotide + Diphosphate  (cytosol)
   Rhea 12733, 12734; KEGG R03348; MetaNetX MNXR101980

21. 1,4-dihydroxy-2-naphthoate octaprenyltransferase, EC 2.5.1.74
   1,4-Dihydroxy-2-naphthoate + H+ + All-trans-Octaprenyl diphosphate -> 2-Demethylmenaquinol 8 + CO2 + Diphosphate  (cytosol)
   Genes: k141_37_410
   Rhea 30099, 30100; MetaNetX MNXR97408

22. Hydroxybenzoate octaprenyltransferase, EC 2.5.1.39
   4-Hydroxybenzoate + All-trans-Octaprenyl diphosphate -> 3-Octaprenyl-4-hydroxybenzoate + Diphosphate  (cytosol)
   Rhea 27782, 27783; KEGG R05615; MetaNetX MNXR100566

23. Octaprenyl-hydroxybenzoate decarboxylase, EC 4.1.1.98
   3-Octaprenyl-4-hydroxybenzoate + H+ -> 2-Octaprenylphenol + CO2  (cytosol)
   Rhea 27778, 27779; KEGG R04986; MetaNetX MNXR102201

24. 2-Octaprenylphenol hydroxylase
   2-Octaprenylphenol + 0.5 O2 -> 2-Octaprenyl-6-hydroxyphenol  (cytosol)
   Genes: k141_37_158
   MetaNetX MNXR102203

25. Undecaprenyl diphosphate synthase, EC 2.5.1.31
   Farnesyl diphosphate + 8 Isopentenyl diphosphate + H+ -> 8 Diphosphate + Undecaprenyl diphosphate  (cytosol)
   Genes: k141_15_2 or (k141_15_2 and k141_27_45)
   MetaNetX MNXR105043

26. 1-hydroxy-2-methyl-2-(E)-butenyl 4-diphosphate reductase (ipdp), EC 1.17.1.2
   1-hydroxy-2-methyl-2-(E)-butenyl 4-diphosphate + H+ + NADH -> H2O + Isopentenyl diphosphate + NAD+  (cytosol)
   Genes: k141_22_20 or k141_27_112
   MetaNetX MNXR100874

27. Thiazole phosphate synthesis
   ATP + L-Cysteine + 1-deoxy-D-xylulose 5-phosphate + L-Tyrosine -> 4-Hydroxy-benzyl alcohol + 4-Methyl-5-(2-phosphoethyl)-thiazole + L-Alanine + AMP + CO2 + H2O + H+ + Diphosphate  (cytosol)
   Genes: k141_22_61 or k141_37_123 or k141_37_124 or (k141_22_61 and k141_37_123) or (k141_22_61 and k141_37_124)
   MetaNetX MNXR104858

28. Thiamine-phosphate diphosphorylase, EC 2.5.1.3
   2-Methyl-4-amino-5-hydroxymethylpyrimidine diphosphate + 4-Methyl-5-(2-phosphoethyl)-thiazole + H+ -> Diphosphate + Thiamin monophosphate  (cytosol)
   Genes: k141_27_198
   Rhea 22328, 22329; KEGG R03223; MetaNetX MNXR104908

29. Thiamine-phosphate kinase, EC 2.7.4.16
   ATP + Thiamin monophosphate -> ADP + Thiamine diphosphate  (cytosol)
   Rhea 15913, 15914; KEGG R00617; MetaNetX MNXR104907

30. Thiamin pyrophosphatase, EC 3.6.1.-, 3.6.1.15
   H2O + Thiamine diphosphate -> H+ + Phosphate + Thiamin monophosphate  (cytosol)
   Genes: k141_37_264
   Rhea 27998, 27999; KEGG R00615; MetaNetX MNXR104756

31. Alanine transaminase
   L-Alanine + Pyridoxal 5'-phosphate -> Pyridoxamine 5'-phosphate + Pyruvate  (cytosol)
   Genes: k141_25_168
   Rhea 30023, 30024; MetaNetX MNXR95699

32. Hypothetical enyme, EC 3.1.3.74
   H2O + Pyridoxamine 5'-phosphate -> Phosphate + Pyridoxamine  (cytosol)
   Rhea 25135, 25136; KEGG R02494; MetaNetX MNXR100763

33. Pyridoxamine kinase, EC 2.7.1.35
   ATP + Pyridoxamine -> ADP + H+ + Pyridoxamine 5'-phosphate  (cytosol)
   Genes: k141_11_30
   Rhea 25104, 25105; KEGG R02493; MetaNetX MNXR103357

34. Glutamyl-tRNA synthetase, EC 6.1.1.17, 6.1.1.24
   ATP + L-Glutamate + TRNA (Glu) -> AMP + L-Glutamyl-tRNA(Glu) + Diphosphate  (cytosol)
   Genes: k141_37_210
   KEGG R05578; MetaNetX MNXR100295

35. Glutamyl-tRNA reductase, EC 1.2.1.70
   L-Glutamyl-tRNA(Glu) + H+ + NADPH -> L-Glutamate 1-semialdehyde + NADP+ + TRNA (Glu)  (cytosol)
   KEGG R04109; MetaNetX MNXR100294

36. GSEALD
   L-Glutamate 1-semialdehyde + H2O + NADP+ -> L-Glutamate + 2 H+ + NADPH  (cytosol)

37. Pyridoxal 5-phosphate synthase, EC 4.3.3.6
   Glyceraldehyde 3-phosphate + L-Glutamine + D-Ribulose 5-phosphate <-> L-Glutamate + 3 H2O + H+ + Phosphate + Pyridoxal 5'-phosphate  (cytosol)
   Genes: k141_32_91 or (k141_32_91 and k141_32_92)
   KEGG R07456; MetaNetX MNXR103369

38. D-alanine transaminase
   D-Alanine + Pyridoxal 5'-phosphate -> Pyridoxamine 5'-phosphate + Pyruvate  (cytosol)
   Genes: k141_25_168
   Rhea 28562, 28563; KEGG R01147; MetaNetX MNXR95697

39. 5-amino-6-(5-phosphoribosylamino)uracil reductase, EC 1.1.1.193
   5-Amino-6-(5'-phosphoribosylamino)uracil + H+ + NADPH -> 5-Amino-6-(5'-phosphoribitylamino)uracil + NADP+  (cytosol)
   Genes: k141_37_441
   Rhea 17845, 17846; KEGG R03458; MetaNetX MNXR95898

40. Pyrimidine phosphatase, EC 3.1.3.-, 3.1.3.104
   5-Amino-6-(5'-phosphoribitylamino)uracil + H2O -> 4-(1-D-Ribitylamino)-5-aminouracil + Phosphate  (cytosol)
   Genes: k141_27_22
   Rhea 25197, 25198; KEGG R07280; MetaNetX MNXR96145

41. Aspartate 1-decarboxylase, EC 4.1.1.11, 4.1.1.15
   L-Aspartate + H+ -> Beta-Alanine + CO2  (cytosol)
   Genes: k141_7_2
   Rhea 19497, 19498; KEGG R00489; MetaNetX MNXR96077

42. Pantothenate synthase, EC 6.3.2.1
   Beta-Alanine + ATP + (R)-Pantoate -> AMP + H+ + (R)-Pantothenate + Diphosphate  (cytosol)
   Genes: k141_22_165
   Rhea 10912, 10913; KEGG R02473; MetaNetX MNXR102345

43. Pantothenate kinase, EC 2.7.1.33
   ATP + (R)-Pantothenate -> D-4'-Phosphopantothenate + ADP + H+  (cytosol)
   Genes: k141_37_514
   Rhea 16373, 16374; KEGG R03018; MetaNetX MNXR103050

44. Phosphopantothenate-cysteine ligase, EC 6.3.2.5
   D-4'-Phosphopantothenate + CTP + L-Cysteine -> N-((R)-4-Phosphopantothenoyl)-L-cysteine + CMP + H+ + Diphosphate  (cytosol)
   Genes: k141_37_515
   Rhea 19397, 19398; KEGG R04231; MetaNetX MNXR103119

45. Phosphopantothenoylcysteine decarboxylase, EC 4.1.1.36
   N-((R)-4-Phosphopantothenoyl)-L-cysteine + H+ -> CO2 + Pantetheine 4'-phosphate  (cytosol)
   Genes: k141_37_515
   Rhea 16793, 16794; KEGG R03269; MetaNetX MNXR103098

46. Pantetheine-phosphate adenylyltransferase, EC 2.7.7.3
   ATP + H+ + Pantetheine 4'-phosphate -> Dephospho-CoA + Diphosphate  (cytosol)
   Genes: k141_22_21 or k141_37_260
   Rhea 19801, 19802; KEGG R03035; MetaNetX MNXR95892

47. Dephospho-CoA kinase, EC 2.7.1.24
   ATP + Dephospho-CoA -> ADP + CoA + H+  (cytosol)
   Genes: k141_22_21
   Rhea 18245, 18246; KEGG R00130; MetaNetX MNXR97762

48. 3,4-Dihydroxy-2-butanone-4-phosphate synthase, EC 4.1.99.12
   D-Ribulose 5-phosphate -> 3,4-dihydroxy-2-butanone 4-phosphate + Formate  (cytosol)
   KEGG R07281; MetaNetX MNXR97178

49. Erythrose 4-phosphate dehydrogenase, EC 1.2.1.72
   D-Erythrose 4-phosphate + H2O + NAD+ <-> 4-Phospho-D-erythronate + 2 H+ + NADH  (cytosol)
   Genes: k141_27_110
   Rhea 12056, 12057; KEGG R01825; MetaNetX MNXR97842

50. Erythronate 4-phosphate (4per) dehydrogenase, EC 1.1.1.290
   4-Phospho-D-erythronate + NAD+ <-> H+ + NADH + 2-Oxo-3-hydroxy-4-phosphobutanoate  (cytosol)
   Genes: k141_27_142 or k141_37_341
   Rhea 18829, 18830; KEGG R04210; MetaNetX MNXR102495

51. R01195
   Reduced ferredoxin + H+ + NADP+ -> Oxidized ferredoxin + NADPH  (cytosol)
   Genes: k141_37_65

52. GDP diphosphokinase, EC 2.7.6.5
   ATP + GDP -> AMP + H+ + Guanosine 3',5'-bis(diphosphate)  (cytosol)
   Genes: k141_27_34 or k141_27_62
   Rhea 28098, 28099; MetaNetX MNXR100088

53. Guanosine-3',5'-bis(diphosphate) 3'-diphosphatase, EC 3.1.7.2
   H2O + Guanosine 3',5'-bis(diphosphate) -> GDP + Diphosphate  (cytosol)
   Genes: k141_27_34 or k141_27_62
   Rhea 14253, 14254; KEGG R00336; MetaNetX MNXR103109

54. Glutathione oxidoreductase, EC 1.8.1.7
   Oxidized glutathione + H+ + NADPH <-> 2 Reduced glutathione + NADP+  (cytosol)
   Rhea 11740, 11741; KEGG R00115; MetaNetX MNXR100098

55. Glutathione hydralase (periplasmic), EC 3.4.19.13
   Reduced glutathione + H2O -> Cys Gly + L-Glutamate  (periplasm)
   Rhea 28807, 28808; KEGG R00494; MetaNetX MNXR100136

56. GTP cyclohydrolase I, EC 3.5.4.16
   GTP + H2O -> 2-Amino-4-hydroxy-6-(erythro-1,2,3-trihydroxypropyl)dihydropteridine triphosphate + Formate + H+  (cytosol)
   Genes: k141_37_433
   Rhea 17473, 17474; KEGG R00424; MetaNetX MNXR100453

57. Dihydroneopterin triphosphate pyrophosphatase, EC 3.6.1.67
   2-Amino-4-hydroxy-6-(erythro-1,2,3-trihydroxypropyl)dihydropteridine triphosphate + H2O -> Dihydroneopterin monophosphate + H+ + Diphosphate  (cytosol)
   Genes: k141_30_15 or k141_36_9 or k141_37_524 or k141_7_12
   Rhea 25302, 25303; KEGG R04638; MetaNetX MNXR97680

58. Dihydroneopterin monophosphate dephosphorylase, EC 3.6.1.-
   Dihydroneopterin monophosphate + H2O -> Dihydroneopterin + Phosphate  (cytosol)
   Genes: k141_30_15 or k141_31_39 or k141_37_524 or k141_7_12
   Rhea 25306, 25307; KEGG R04621; MetaNetX MNXR126238

59. Dihydroneopterin aldolase reversible, EC 4.1.2.25
   Dihydroneopterin <-> 6-hydroxymethyl dihydropterin + Glycolaldehyde  (cytosol)
   Genes: k141_37_435
   Rhea 10540, 10541; KEGG R03504; MetaNetX MNXR125603

60. 6-hydroxymethyl-dihydropterin pyrophosphokinase, EC 2.7.6.3
   6-hydroxymethyl dihydropterin + ATP -> 6-hydroxymethyl-dihydropterin pyrophosphate + AMP + H+  (cytosol)
   Genes: k141_37_435
   Rhea 11412, 11413; KEGG R03503; MetaNetX MNXR100694

61. GTP diphosphokinase, EC 2.7.6.5
   ATP + GTP -> AMP + Guanosine 3'-diphosphate 5'-triphosphate + H+  (cytosol)
   Genes: k141_27_34 or k141_27_62
   Rhea 22088, 22089; KEGG R00429; MetaNetX MNXR100457

62. Guanosine 3'-diphosphate 5'-triphosphate 3'-diphosphatase, EC 3.1.7.2
   Guanosine 3'-diphosphate 5'-triphosphate + H2O -> GTP + Diphosphate  (cytosol)
   Genes: k141_27_34
   Rhea 33055, 33056; MetaNetX MNXR100094

63. Guanosine-5'-triphosphate,3'-diphosphate diphosphatase, EC 3.6.1.11, 3.6.1.40
   Guanosine 3'-diphosphate 5'-triphosphate + H2O -> H+ + Phosphate + Guanosine 3',5'-bis(diphosphate)  (cytosol)
   Genes: k141_40_7
   Rhea 13073, 13074; KEGG R03409; MetaNetX MNXR100099

64. Hydroxyethylthiazole kinase, EC 2.7.1.50
   4-Methyl-5-(2-hydroxyethyl)-thiazole + ATP -> 4-Methyl-5-(2-phosphoethyl)-thiazole + ADP + H+  (cytosol)
   Genes: k141_27_196
   Rhea 24212, 24213; KEGG R04448; MetaNetX MNXR100611

65. Hydroxymethylpyrimidine kinase (ATP), EC 2.7.1.49
   4-Amino-5-hydroxymethyl-2-methylpyrimidine + ATP -> 4-Amino-2-methyl-5-phosphomethylpyrimidine + ADP + H+  (cytosol)
   Genes: k141_27_198
   MetaNetX MNXR143164

66. Phosphomethylpyrimidine kinase, EC 2.7.4.7
   4-Amino-2-methyl-5-phosphomethylpyrimidine + ATP -> 2-Methyl-4-amino-5-hydroxymethylpyrimidine diphosphate + ADP  (cytosol)
   Genes: k141_11_30 or k141_27_198
   MetaNetX MNXR143305

67. Lipoyl-adenylate protein ligase
   Lipoyl-AMP -> AMP + Lipoate (protein bound)  (cytosol)
   Genes: k141_4_25
   MetaNetX MNXR101080

68. L threonine kinase, EC 2.7.1.177
   ATP + L-Threonine -> ADP + H+ + L-Threonine O-3-phosphate  (cytosol)
   Genes: k141_37_47
   Rhea 33707, 33708; KEGG R06531; MetaNetX MNXR101251

69. NAD diphosphatase, EC 3.6.1.22, 3.6.1.9
   H2O + NAD+ -> AMP + 2 H+ + NMN  (cytosol)
   Genes: k141_25_227 or k141_4_16
   Rhea 11800, 11801; KEGG R00103; MetaNetX MNXR101861

70. Nicotinamide-nucleotide adenylyltransferase, EC 2.7.7.1, 2.7.7.18
   ATP + H+ + NMN -> NAD+ + Diphosphate  (cytosol)
   Genes: k141_25_165
   Rhea 21360, 21361; KEGG R00137; MetaNetX MNXR95841

71. NAD kinase, EC 2.7.1.23
   ATP + NAD+ -> ADP + H+ + NADP+  (cytosol)
   Genes: k141_25_185
   Rhea 18629, 18630; KEGG R00104; MetaNetX MNXR101882

72. NAD nucleosidase, EC 3.2.2.5, 3.2.2.6, 3.5.1.-
   H2O + NAD+ -> ADPribose + H+ + Nicotinamide  (cytosol)
   Rhea 16301, 16302; KEGG R00102; MetaNetX MNXR101888

73. Nicotinamidase, EC 3.5.1.19
   H2O + Nicotinamide -> Nicotinate + Ammonium  (cytosol)
   Genes: k141_25_132
   Rhea 14545, 14546; KEGG R01268; MetaNetX MNXR101977

74. Nicotinic acid mononucleotide pyrophosphorylase, EC 6.3.4.21
   ATP + H2O + Nicotinate + 5-Phospho-alpha-D-ribose 1-diphosphate -> ADP + Nicotinate D-ribonucleotide + Phosphate + Diphosphate  (cytosol)
   Genes: k141_37_262
   Rhea 36163, 36164; KEGG R01724; MetaNetX MNXR101909

75. NAD synthase (nh3), EC 6.3.1.5, 6.3.5.1
   ATP + Deamino-NAD+ + Ammonium -> AMP + H+ + NAD+ + Diphosphate  (cytosol)
   Genes: k141_27_20
   Rhea 21188, 21189; KEGG R00189; MetaNetX MNXR101897

76. Naphthoate synthase, EC 4.1.3.36
   O-Succinylbenzoyl-CoA -> CoA + 1,4-Dihydroxy-2-naphthoate  (cytosol)
   Rhea 15525, 15526; KEGG R04150; MetaNetX MNXR102012

77. PDBL_3
   Dihydroxyacetone phosphate + L-Glutamine + D-Ribulose 5-phosphate -> L-Glutamate + 3 H2O + H+ + Phosphate + Pyridoxal 5'-phosphate  (cytosol)
   Genes: k141_32_91 and k141_32_92

78. PDBL_4
   Dihydroxyacetone phosphate + L-Glutamine + Alpha-D-Ribose 5-phosphate -> L-Glutamate + 3 H2O + H+ + Phosphate + Pyridoxal 5'-phosphate  (cytosol)
   Genes: k141_32_91 and k141_32_92

79. Porphobilinogen synthase, EC 4.2.1.24
   2 5-Amino-4-oxopentanoate -> 2 H2O + H+ + Porphobilinogen  (cytosol)
   Rhea 24064, 24065; KEGG R00036; MetaNetX MNXR103095

80. Hydroxymethylbilane synthase, EC 2.5.1.61, 4.3.1.8
   H2O + 4 Porphobilinogen -> Hydroxymethylbilane + 4 Ammonium  (cytosol)
   Rhea 13185, 13186; KEGG R00084; MetaNetX MNXR100658

81. Uroporphyrinogen-III synthase, EC 4.2.1.75
   Hydroxymethylbilane -> H2O + Uroporphyrinogen III  (cytosol)
   Rhea 18965, 18966; KEGG R03165; MetaNetX MNXR105139

82. Uroporphyrinogen decarboxylase (uroporphyrinogen III), EC 4.1.1.37
   4 H+ + Uroporphyrinogen III -> 4 CO2 + Coproporphyrinogen III  (cytosol)
   Rhea 19865, 19866; KEGG R03197; MetaNetX MNXR105140

83. Coproporphyrinogen oxidase (O2 required), EC 1.3.3.3
   Coproporphyrinogen III + 2 H+ + O2 -> 2 CO2 + 2 H2O + Protoporphyrinogen IX  (cytosol)
   Genes: k141_22_98
   Rhea 18257, 18258; KEGG R03220; MetaNetX MNXR96880

84. Protoporphyrinogen oxidase (aerobic), EC 1.3.3.4
   1.5 O2 + Protoporphyrinogen IX -> 3 H2O + Protoporphyrin  (cytosol)
   MetaNetX MNXR103128

85. Ferrochelatase, EC 4.99.1.1
   Fe2+ + Protoporphyrin -> 2 H+ + Protoheme  (cytosol)
   Rhea 22584, 22585; KEGG R00310; MetaNetX MNXR99471

86. Protoporphyrinogen oxidase (anaerobic), EC 1.3.3.4
   3 Fumarate + Protoporphyrinogen IX -> Protoporphyrin + 3 Succinate  (cytosol)
   MetaNetX MNXR103130

87. Oxygen Independent coproporphyrinogen-III oxidase, EC 1.3.98.3, 1.3.99.22
   2 S-Adenosyl-L-methionine + Coproporphyrinogen III -> 2 CO2 + 2 5'-Deoxyadenosine + 2 L-Methionine + Protoporphyrinogen IX  (cytosol)
   Genes: k141_22_98
   Rhea 15425, 15426; KEGG R06895; MetaNetX MNXR96881

88. 5'-deoxyadenosine nuclosidase
   5'-Deoxyadenosine + H2O -> 5'-deoxyribose + Adenine  (cytosol)
   Rhea 29859, 29860; MetaNetX MNXR95069

89. Riboflavin synthase, EC 2.5.1.9
   2 6,7-Dimethyl-8-(1-D-ribityl)lumazine -> 4-(1-D-Ribitylamino)-5-aminouracil + Riboflavin C17H20N4O6  (cytosol)
   Rhea 20772, 20773; KEGG R00066; MetaNetX MNXR103430

90. Riboflavin kinase, EC 2.7.1.26
   ATP + Riboflavin C17H20N4O6 -> ADP + FMN C17H19N4O9P + H+  (cytosol)
   Genes: k141_37_390
   Rhea 14357, 14358; KEGG R00549; MetaNetX MNXR103429

91. FMN adenylyltransferase, EC 2.7.7.2
   ATP + FMN C17H19N4O9P + H+ -> FAD + Diphosphate  (cytosol)
   Genes: k141_37_390
   Rhea 17237, 17238; KEGG R00161; MetaNetX MNXR95501

92. FMN reductase, EC 1.5.1.-, 1.5.1.36, 1.5.1.39, 1.5.1.41, 1.5.1.42
   FMN C17H19N4O9P + H+ + NADH -> Reduced FMN + NAD+  (cytosol)
   Genes: k141_4_28
   Rhea 21620, 21621; KEGG R05705; MetaNetX MNXR99607

93. Tyrosine lyase, EC 4.1.99.19
   S-Adenosyl-L-methionine + NADPH + L-Tyrosine -> P-Cresol + 5'-Deoxyadenosine + Dehydroglycine + H+ + L-Methionine + NADP+  (cytosol)
   Genes: k141_37_123
   Rhea 26361, 26362; MetaNetX MNXR104993

94. 3-methyl-2-oxobutanoate hydroxymethyltransferase, EC 2.1.2.11
   3-Methyl-2-oxobutanoate + H2O + 5,10-Methylenetetrahydrofolate -> 2-Dehydropantoate + 5,6,7,8-Tetrahydrofolate  (cytosol)
   Rhea 11824, 11825; KEGG R01226; MetaNetX MNXR101702

95. 2-dehydropantoate 2-reductase, EC 1.1.1.169
   2-Dehydropantoate + H+ + NADPH -> NADP+ + (R)-Pantoate  (cytosol)
   Genes: k141_37_93 or k141_37_94
   Rhea 16233, 16234; KEGG R02472; MetaNetX MNXR97779

96. 4-Hydroxy-L-threonine kinase, EC 2.7.1
   4-Hydroxy-L-threonine + ATP -> ADP + H+ + O-Phospho-4-hydroxy-L-threonine  (cytosol)
   Rhea 28787, 28788; MetaNetX MNXR95023

97. 4-Hydroxy-L-threonine synthase, EC 4.2.3.1
   H2O + O-Phospho-4-hydroxy-L-threonine -> 4-Hydroxy-L-threonine + Phosphate  (cytosol)
   Genes: k141_25_169
   Rhea 30659, 30660; KEGG R05086; MetaNetX MNXR95024

98. Pyridoxine 5-phosphate phosphatase, EC 3.1.3.74
   H2O + Pyridoxine 5'-phosphate -> Phosphate + Pyridoxine  (cytosol)
   Rhea 25112, 25113; KEGG R01911; MetaNetX MNXR102440

99. Pyridoxine kinase, EC 2.7.1.35
   ATP + Pyridoxine -> ADP + H+ + Pyridoxine 5'-phosphate  (cytosol)
   Genes: k141_11_30
   Rhea 25108, 25109; KEGG R01909; MetaNetX MNXR103362

Genes: k141_25_169, k141_22_50, k141_37_46, k141_37_84, k141_22_139, k141_25_168, k141_37_441, k141_7_2, k141_37_6, k141_22_98, k141_25_131, k141_37_421, k141_37_422, k141_37_434, k141_27_119, k141_37_410, k141_37_435, k141_27_45, k141_22_20, k141_27_112, k141_30_15, k141_31_39, k141_37_524, k141_7_12, k141_36_9, k141_22_21, k141_37_93, k141_37_94, k141_15_6, k141_37_546, k141_27_110, k141_37_390, k141_4_28, k141_37_65, k141_27_34, k141_27_62, k141_37_210, k141_15_2, k141_37_433, k141_40_7, k141_27_196, k141_27_198, k141_4_25, k141_37_47, k141_15_5, k141_22_15, k141_37_303, k141_25_227, k141_4_16, k141_25_185, k141_27_20, k141_37_262, k141_25_165, k141_25_132, k141_37_158, k141_22_165, k141_32_91, k141_32_92, k141_27_142, k141_37_341, k141_27_22, k141_11_30, k141_37_514, k141_37_515, k141_37_260, k141_37_264, k141_22_61, k141_37_123, k141_37_124